leucine synthesis in Arabidopsis thaliana
Subsystem of Arnold2014_fum2_Cold_Loopless_100220 (HAHerrmann/FluxSamplingCol0Fum2), a genome-scale metabolic model of Arabidopsis thaliana. It holds 6 reactions and 14 genes.

1. 2-IPM synthase (2IPMS_h), EC 2.3.3.13
   3-Methyl-2-oxobutanoate + H2O, water + Acetyl-Coenzyme A → 2-Isopropylmalate + H+, proton + CoA  (chloroplast)
   Genes: 2*(MAML-4 [AT1G18500]) or 4*(IMS1 [AT1G74040])

2. 3-IPM dehydratase (3IPMDA1_h), EC 4.2.1.33
   2-Isopropylmalate → H2O, water + 2-Isopropylmaleate  (chloroplast)
   Genes: (AT2G43090 or IPMI2 [AT2G43100] or IPMI1 [AT3G58990]) and IIL1 [AT4G13430]

3. 3-IPM dehydratase (3IPMDA2_h), EC 4.2.1.33
   H2O, water + 2-Isopropylmaleate → 3-Isopropylmalate  (chloroplast)
   Genes: (AT2G43090 or IPMI2 [AT2G43100] or IPMI1 [AT3G58990]) and IIL1 [AT4G13430]

4. 3-IPM dehydrogenase (3IPMDH_h), EC 1.1.1.85
   NAD+ + 3-Isopropylmalate → NADH + H+, proton + 2-Isopropyl-3-oxosuccinate  (chloroplast)
   Genes: IMD2 [AT1G80560] or IMD1 [AT5G14200] or IMD3 [AT1G31180]

5. spontaneous (IPODC_h)
   H+, proton + 2-Isopropyl-3-oxosuccinate → CO2, carbon dioxide + 4-Methyl-2-oxopentanoate  (chloroplast)

6. B.-chain-aa transaminase (BAATA2_h), EC 2.6.1.42
   4-Methyl-2-oxopentanoate + Glutamate ⇌ alpha-Ketoglutarate, 2-Oxoglutarate + Leucine  (chloroplast)
   Genes: BCAT3 [AT3G49680] or BCAT-2 [AT1G10070] or ATBCAT-5 [AT5G65780]

Genes: 2*, MAML-4, 4*, IMS1, AT2G43090, IPMI2, IPMI1, IIL1, IMD2, IMD1, IMD3, BCAT3, BCAT-2, ATBCAT-5